Pathway: Carbon metabolism - Trinickia caryophylli
KEGG pathway tcar01200
Organism: Trinickia caryophylli (Prokaryotes > Bacteria > Betaproteobacteria > Trinickia)
The steps and any description are KEGG's general ones. This genome's genes are matched to them by orthology.
Class: Pathway map

Carbon metabolism is the most basic aspect of life. This map presents an overall view of central carbon metabolism, where the number of carbons is shown for each compound denoted by a circle, excluding a cofactor (CoA, CoM, THF, or THMPT) that is replaced by an asterisk. The map contains carbon utilization pathways of glycolysis (map00010), pentose phosphate pathway (map00030), and citrate cycle (map00020), and six known carbon fixation pathways (map00710 and map00720) as well as some pathways of methane metabolism (map00680). The six carbon fixation pathways are: (1) reductive pentose phosphate cycle (Calvin cycle) in plants and cyanobacteria that perform oxygenic photosynthesis, (2) reductive citrate cycle in photosynthetic green sulfur bacteria and some chemolithoautotrophs, (3) 3-hydroxypropionate bi-cycle in photosynthetic green nonsulfur bacteria, two variants of 4-hydroxybutyrate pathways in Crenarchaeota called (4) hydroxypropionate-hydroxybutyrate cycle and (5) dicarboxylate-hydroxybutyrate cycle, and (6) reductive acetyl-CoA pathway in methanogenic bacteria.

[Reductive pentose phosphate cycle (Calvin cycle) (module M00165, complete in this genome)]
1. CO2 + D-Ribulose 1,5-bisphosphate => 3-Phospho-D-glycerate. D-Ribulose 1,5-bisphosphate + CO2 + H2O <=> 2 3-Phospho-D-glycerate (R00024, EC 4.1.1.39). Catalysed by ribulose-bisphosphate carboxylase large chain: U0034_17455; ribulose-bisphosphate carboxylase small chain: U0034_17460.
2. 3-Phospho-D-glycerate <=> 3-Phospho-D-glyceroyl phosphate. ATP + 3-Phospho-D-glycerate <=> ADP + 3-Phospho-D-glyceroyl phosphate (R01512, EC 2.7.2.3). Catalysed by phosphoglycerate kinase: U0034_13320.
3. 3-Phospho-D-glyceroyl phosphate <=> D-Glyceraldehyde 3-phosphate. D-Glyceraldehyde 3-phosphate + Orthophosphate + NAD+ <=> 3-Phospho-D-glyceroyl phosphate + NADH + H+ (R01061, EC 1.2.1.12). Catalysed by glyceraldehyde 3-phosphate dehydrogenase (phosphorylating): gap (U0034_06575).
4. D-Glyceraldehyde 3-phosphate <=> Glycerone phosphate (R01015, EC 5.3.1.1). Catalysed by triosephosphate isomerase (TIM): tpiA (U0034_15415).
5. D-Glyceraldehyde 3-phosphate + Glycerone phosphate <=> D-Fructose 1,6-bisphosphate. D-Fructose 1,6-bisphosphate <=> Glycerone phosphate + D-Glyceraldehyde 3-phosphate (R01068, EC 4.1.2.13). Catalysed by fructose-bisphosphate aldolase, class I: U0034_08450; fructose-bisphosphate aldolase, class II: fba (U0034_13330), fba (U0034_17485).
6. D-Fructose 1,6-bisphosphate => D-Fructose 6-phosphate. D-Fructose 1,6-bisphosphate + H2O <=> D-Fructose 6-phosphate + Orthophosphate (R00762, EC 3.1.3.11). Catalysed by fructose-1,6-bisphosphatase I / sedoheptulose-1,7-bisphosphatase: U0034_17470; fructose-1,6-bisphosphatase I: U0034_04205.
7. D-Fructose 6-phosphate + D-Glyceraldehyde 3-phosphate <=> D-Erythrose 4-phosphate + D-Xylulose 5-phosphate (R01067, EC 2.2.1.1). Catalysed by transketolase: U0034_03665, U0034_03670, tkt (U0034_06580), tkt (U0034_17480), tkt (U0034_28175).
8. D-Erythrose 4-phosphate + Glycerone phosphate => Sedoheptulose 1,7-bisphosphate. Sedoheptulose 1,7-bisphosphate <=> Glycerone phosphate + D-Erythrose 4-phosphate (R01829, EC 4.1.2.13). Catalysed by fructose-bisphosphate aldolase, class I: U0034_08450; fructose-bisphosphate aldolase, class II: fba.
9. From the product of step 7: D-Erythrose 4-phosphate + D-Fructose 6-phosphate <=> Sedoheptulose 7-phosphate + D-Glyceraldehyde 3-phosphate. Sedoheptulose 7-phosphate + D-Glyceraldehyde 3-phosphate <=> D-Erythrose 4-phosphate + D-Fructose 6-phosphate (R08575, EC 2.2.1.2). Catalysed by transaldolase: tal (U0034_14970).
10. From the product of step 8: Sedoheptulose 1,7-bisphosphate => Sedoheptulose 7-phosphate. Sedoheptulose 1,7-bisphosphate + H2O <=> Sedoheptulose 7-phosphate + Orthophosphate (R01845, EC 3.1.3.11, 3.1.3.37). Catalysed by fructose-1,6-bisphosphatase I / sedoheptulose-1,7-bisphosphatase: U0034_17470.
11. Sedoheptulose 7-phosphate + D-Glyceraldehyde 3-phosphate <=> D-Ribose 5-phosphate + D-Xylulose 5-phosphate (R01641, EC 2.2.1.1). Catalysed by transketolase: U0034_03665, U0034_03670, tkt.
12. D-Ribose 5-phosphate <=> D-Ribulose 5-phosphate (R01056, EC 5.3.1.6). Catalysed by ribose 5-phosphate isomerase A: rpiA (U0034_18825).
13. From the product of step 11: D-Xylulose 5-phosphate <=> D-Ribulose 5-phosphate. D-Ribulose 5-phosphate <=> D-Xylulose 5-phosphate (R01529, EC 5.1.3.1). Catalysed by ribulose-phosphate 3-epimerase: rpe (U0034_07080).
14. D-Ribulose 5-phosphate => D-Ribulose 1,5-bisphosphate. ATP + D-Ribulose 5-phosphate <=> ADP + D-Ribulose 1,5-bisphosphate (R01523, EC 2.7.1.19). Catalysed by phosphoribulokinase: U0034_17475.

[Pentose phosphate pathway (Pentose phosphate cycle) (module M00004, complete in this genome)]
1. beta-D-Glucose 6-phosphate => D-Glucono-1,5-lactone 6-phosphate. beta-D-Glucose 6-phosphate + NADP+ <=> D-Glucono-1,5-lactone 6-phosphate + NADPH + H+ (R02736, EC 1.1.1.363, 1.1.1.49). Catalysed by glucose-6-phosphate 1-dehydrogenase: zwf (U0034_04515). Alternatively: beta-D-Glucose 6-phosphate + NAD+ <=> D-Glucono-1,5-lactone 6-phosphate + NADH + H+ (R10907, EC 1.1.1.363). Catalysed by glucose-6-phosphate 1-dehydrogenase: zwf.
2. D-Glucono-1,5-lactone 6-phosphate => 6-Phospho-D-gluconate. D-Glucono-1,5-lactone 6-phosphate + H2O <=> 6-Phospho-D-gluconate (R02035, EC 3.1.1.31). Catalysed by 6-phosphogluconolactonase: pgl (U0034_04520); 6-phosphogluconolactonase: U0034_05135, U0034_15050, U0034_28550.
3. 6-Phospho-D-gluconate => D-Ribulose 5-phosphate. 6-Phospho-D-gluconate + NADP+ <=> D-Ribulose 5-phosphate + CO2 + NADPH + H+ (R01528, EC 1.1.1.44). Catalysed by 6-phosphogluconate dehydrogenase: gndA (U0034_23105). Alternatively: 6-Phospho-D-gluconate + NAD+ <=> D-Ribulose 5-phosphate + CO2 + NADH + H+ (R10221, EC 1.1.1.343). Catalysed by 6-phosphogluconate dehydrogenase: gndA.
4. D-Ribulose 5-phosphate <=> D-Xylulose 5-phosphate. Reaction R01529 (rpe), as in step 13 of module M00165.
5. From the product of step 3: D-Ribulose 5-phosphate <=> D-Ribose 5-phosphate. Reaction R01056 (rpiA), as in step 12 of module M00165.
6. D-Ribose 5-phosphate + D-Xylulose 5-phosphate <=> Sedoheptulose 7-phosphate + D-Glyceraldehyde 3-phosphate. Reaction R01641 (U0034_03665, U0034_03670, tkt), as in step 11 of module M00165.
7. Sedoheptulose 7-phosphate + D-Glyceraldehyde 3-phosphate <=> D-Erythrose 4-phosphate + D-Fructose 6-phosphate. Reaction R08575 (tal), as in step 9 of module M00165.
8. D-Erythrose 4-phosphate + D-Xylulose 5-phosphate <=> D-Fructose 6-phosphate + D-Glyceraldehyde 3-phosphate. Reaction R01067 (U0034_03665, U0034_03670, tkt), as in step 7 of module M00165.
9. D-Fructose 6-phosphate <=> alpha-D-Glucose 6-phosphate. alpha-D-Glucose 6-phosphate <=> D-Fructose 6-phosphate (R13199, EC 5.3.1.9). Catalysed by glucose-6-phosphate isomerase: pgi (U0034_00675).
10. alpha-D-Glucose 6-phosphate <=> beta-D-Glucose 6-phosphate (R02739, EC 5.3.1.9). Catalysed by glucose-6-phosphate isomerase: pgi.

[Glycolysis (Embden-Meyerhof pathway), glucose => pyruvate (module M00001, complete in this genome)]
1. alpha-D-Glucose => alpha-D-Glucose 6-phosphate. ATP + alpha-D-Glucose <=> ADP + alpha-D-Glucose 6-phosphate (R01786, EC 2.7.1.2). Catalysed by glucokinase: U0034_04525.
2. alpha-D-Glucose 6-phosphate <=> D-Fructose 6-phosphate. Reaction R13199 (pgi), as in step 9 of module M00004.
3. D-Fructose 6-phosphate => D-Fructose 1,6-bisphosphate. ATP + D-Fructose 6-phosphate <=> ADP + D-Fructose 1,6-bisphosphate (R00756, EC 2.7.1.11). Catalysed by 6-phosphofructokinase 2: U0034_21615.
4. D-Fructose 1,6-bisphosphate <=> Glycerone phosphate + D-Glyceraldehyde 3-phosphate. Reaction R01068 (U0034_08450, fba), as in step 5 of module M00165.
5. Glycerone phosphate <=> D-Glyceraldehyde 3-phosphate. Reaction R01015 (tpiA), as in step 4 of module M00165.
6. D-Glyceraldehyde 3-phosphate <=> 3-Phospho-D-glyceroyl phosphate. Reaction R01061 (gap), as in step 3 of module M00165.
7. 3-Phospho-D-glyceroyl phosphate <=> 3-Phospho-D-glycerate. Reaction R01512 (U0034_13320), as in step 2 of module M00165.
8. 3-Phospho-D-glycerate <=> 2-Phospho-D-glycerate. 2-Phospho-D-glycerate <=> 3-Phospho-D-glycerate (R01518, EC 5.4.2.11). Catalysed by 2,3-bisphosphoglycerate-dependent phosphoglycerate mutase: gpmA (U0034_11910); 2,3-bisphosphoglycerate-dependent phosphoglycerate mutase: U0034_06395.
9. 2-Phospho-D-glycerate <=> Phosphoenolpyruvate. 2-Phospho-D-glycerate <=> Phosphoenolpyruvate + H2O (R00658, EC 4.2.1.11). Catalysed by enolase 1/2/3: eno (U0034_02695).
10. Phosphoenolpyruvate => Pyruvate. ATP + Pyruvate <=> ADP + Phosphoenolpyruvate (R00200, EC 2.7.1.40). Catalysed by pyruvate kinase: pyk (U0034_13325), pyk (U0034_26340).

[Citrate cycle (TCA cycle, Krebs cycle) (module M00009, complete in this genome)]
1. Acetyl-CoA + Oxaloacetate <=> Citrate. Citrate + CoA <=> Acetyl-CoA + H2O + Oxaloacetate (R00351, EC 2.3.3.1, 2.3.3.5). Catalysed by citrate synthase: gltA (U0034_26890); 2-methylcitrate synthase: prpC (U0034_20305), prpC (U0034_26840).
2. Citrate => Isocitrate. Citrate <=> cis-Aconitate + H2O (R01325, EC 4.2.1.3). Catalysed by aconitate hydratase: acnA (U0034_26825); aconitate hydratase 2 / 2-methylisocitrate dehydratase: acnB (U0034_25210). Then: Isocitrate <=> cis-Aconitate + H2O (R01900, EC 4.2.1.3). Catalysed by aconitate hydratase: acnA; aconitate hydratase 2 / 2-methylisocitrate dehydratase: acnB. Alternatively: Citrate <=> Isocitrate (R01324, EC 4.2.1.3). Catalysed by aconitate hydratase: acnA; aconitate hydratase 2 / 2-methylisocitrate dehydratase: acnB.
3. Isocitrate => 2-Oxoglutarate. Isocitrate + NADP+ <=> Oxalosuccinate + NADPH + H+ (R01899, EC 1.1.1.42). Catalysed by isocitrate dehydrogenase: icd (U0034_13925). Then: Oxalosuccinate <=> 2-Oxoglutarate + CO2 (R00268, EC 1.1.1.42). Catalysed by isocitrate dehydrogenase: icd. Alternatively: Isocitrate + NADP+ <=> 2-Oxoglutarate + CO2 + NADPH + H+ (R00267, EC 1.1.1.42). Catalysed by isocitrate dehydrogenase: icd.
4. 2-Oxoglutarate + Enzyme N6-(lipoyl)lysine => [Dihydrolipoyllysine-residue succinyltransferase] S-succinyldihydrolipoyllysine. 2-Oxoglutarate + Thiamin diphosphate <=> 3-Carboxy-1-hydroxypropyl-ThPP + CO2 (R00621, EC 1.2.4.2). Catalysed by 2-oxoglutarate dehydrogenase E1 component: U0034_18245. Then: 3-Carboxy-1-hydroxypropyl-ThPP + Enzyme N6-(lipoyl)lysine <=> [Dihydrolipoyllysine-residue succinyltransferase] S-succinyldihydrolipoyllysine + Thiamin diphosphate (R03316, EC 1.2.4.2). Catalysed by 2-oxoglutarate dehydrogenase E1 component: U0034_18245. Alternatively: 2-Oxoglutarate + Enzyme N6-(lipoyl)lysine <=> [Dihydrolipoyllysine-residue succinyltransferase] S-succinyldihydrolipoyllysine + CO2 (R01700, EC 1.2.4.2). Catalysed by 2-oxoglutarate dehydrogenase E1 component: U0034_18245.
5. [Dihydrolipoyllysine-residue succinyltransferase] S-succinyldihydrolipoyllysine => Succinyl-CoA + Enzyme N6-(dihydrolipoyl)lysine. Succinyl-CoA + Enzyme N6-(dihydrolipoyl)lysine <=> CoA + [Dihydrolipoyllysine-residue succinyltransferase] S-succinyldihydrolipoyllysine (R02570, EC 2.3.1.61). Catalysed by 2-oxoglutarate dehydrogenase E2 component (dihydrolipoamide succinyltransferase): odhB (U0034_18250).
6. Enzyme N6-(dihydrolipoyl)lysine => Enzyme N6-(lipoyl)lysine. Enzyme N6-(dihydrolipoyl)lysine + NAD+ <=> Enzyme N6-(lipoyl)lysine + NADH + H+ (R07618, EC 1.8.1.4). Catalysed by dihydrolipoyl dehydrogenase: lpdA (U0034_02850), lpdA (U0034_18255).
7. Succinyl-CoA <=> Succinate. ATP + Succinate + CoA <=> ADP + Orthophosphate + Succinyl-CoA (R00405, EC 6.2.1.5). Catalysed by succinyl-CoA synthetase alpha subunit: sucD (U0034_13080); succinyl-CoA synthetase beta subunit: sucC (U0034_13075). Alternatively: Succinyl-CoA + Acetate <=> Acetyl-CoA + Succinate (R10343, EC 2.8.3.18). Catalysed by succinyl-CoA:acetate CoA-transferase: U0034_20035.
8. Succinate <=> Fumarate. Quinone + Succinate <=> Hydroquinone + Fumarate (R02164, EC 1.3.5.1). Catalysed by succinate dehydrogenase flavoprotein subunit: sdhA (U0034_26875); succinate dehydrogenase iron-sulfur subunit: U0034_26880; succinate dehydrogenase cytochrome b subunit: sdhC (U0034_26865); succinate dehydrogenase membrane anchor subunit: sdhD (U0034_26870).
9. Fumarate <=> (S)-Malate. (S)-Malate <=> Fumarate + H2O (R01082, EC 4.2.1.2). Catalysed by fumarate hydratase, class I: U0034_03375; fumarate hydratase, class II: fumC (U0034_15740).
10. (S)-Malate <=> Oxaloacetate. (S)-Malate + NAD+ <=> Oxaloacetate + NADH + H+ (R00342, EC 1.1.1.37). Catalysed by malate dehydrogenase: U0034_26855.

[Methylcitrate cycle (module M00982, complete in this genome)]
1. Oxaloacetate + Propanoyl-CoA <=> 2-Methylcitrate. 2-Methylcitrate + CoA <=> Propanoyl-CoA + Oxaloacetate + H2O (R00931, EC 2.3.3.5). Catalysed by 2-methylcitrate synthase: prpC.
2. 2-Methylcitrate => 2-Methyl-trans-aconitate. 2-Methylcitrate <=> 2-Methyl-trans-aconitate + H2O (R11263, EC 4.2.1.117). Catalysed by 2-methylcitrate dehydratase (2-methyl-trans-aconitate forming): acnD (U0034_20295).
3. 2-Methyl-trans-aconitate <=> (Z)-But-2-ene-1,2,3-tricarboxylate (R11264, EC 5.3.3.-). Catalysed by 2-methylaconitate isomerase: prpF (U0034_20290).
Alternative to steps 2-3: 2-Methylcitrate => (Z)-But-2-ene-1,2,3-tricarboxylate. 2-Methylcitrate <=> (Z)-But-2-ene-1,2,3-tricarboxylate + H2O (R04424, EC 4.2.1.79). Catalysed by 2-methylcitrate dehydratase: U0034_26830.
4. (Z)-But-2-ene-1,2,3-tricarboxylate <=> (2S,3R)-3-Hydroxybutane-1,2,3-tricarboxylate. (2S,3R)-3-Hydroxybutane-1,2,3-tricarboxylate <=> (Z)-But-2-ene-1,2,3-tricarboxylate + H2O (R04425, EC 4.2.1.99). Catalysed by aconitate hydratase 2 / 2-methylisocitrate dehydratase: acnB; aconitate hydratase A / 2-methylisocitrate dehydratase: acnA.
5. (2S,3R)-3-Hydroxybutane-1,2,3-tricarboxylate <=> Succinate. (2S,3R)-3-Hydroxybutane-1,2,3-tricarboxylate <=> Pyruvate + Succinate (R00409, EC 4.1.3.30). Catalysed by isocitrate/methylisocitrate lyase: aceA (U0034_01910); methylisocitrate lyase: prpB (U0034_20310), prpB (U0034_26845).
6. Succinate <=> Fumarate. Reaction R02164 (sdhA, U0034_26880, sdhC, sdhD), as in step 8 of module M00009.
7. Fumarate <=> (S)-Malate. Reaction R01082 (U0034_03375, fumC), as in step 9 of module M00009.
8. (S)-Malate <=> Oxaloacetate. Reaction R00342 (U0034_26855), as in step 10 of module M00009.

[Glyoxylate cycle (module M00012, complete in this genome)]
1. Acetyl-CoA + Oxaloacetate <=> Citrate. Reaction R00351 (gltA, prpC), as in step 1 of module M00009.
2. Citrate => cis-Aconitate. Reaction R01325 (acnA, acnB), as in step 2 of module M00009.
3. cis-Aconitate => Isocitrate. Reaction R01900 (acnA, acnB), as in step 2 of module M00009.
4. Isocitrate => Glyoxylate. Isocitrate <=> Succinate + Glyoxylate (R00479, EC 4.1.3.1). Catalysed by isocitrate/methylisocitrate lyase: aceA.
5. Acetyl-CoA + Glyoxylate <=> (S)-Malate. (S)-Malate + CoA <=> Acetyl-CoA + H2O + Glyoxylate (R00472, EC 2.3.3.9). Catalysed by malate synthase: aceB (U0034_01930), U0034_12895.
6. (S)-Malate <=> Oxaloacetate. Reaction R00342 (U0034_26855), as in step 10 of module M00009.

[Entner-Doudoroff pathway, glucose-6P => glyceraldehyde-3P + pyruvate (module M00008, complete in this genome)]
1. beta-D-Glucose 6-phosphate => D-Glucono-1,5-lactone 6-phosphate. Reaction R02736 (zwf), as in step 1 of module M00004.
2. D-Glucono-1,5-lactone 6-phosphate => 6-Phospho-D-gluconate. Reaction R02035 (pgl, U0034_05135, U0034_15050, U0034_28550), as in step 2 of module M00004.
3. 6-Phospho-D-gluconate => 2-Dehydro-3-deoxy-6-phospho-D-gluconate. 6-Phospho-D-gluconate <=> 2-Dehydro-3-deoxy-6-phospho-D-gluconate + H2O (R02036, EC 4.2.1.12). Catalysed by phosphogluconate dehydratase: edd (U0034_06515).
4. 2-Dehydro-3-deoxy-6-phospho-D-gluconate <=> D-Glyceraldehyde 3-phosphate + Pyruvate (R05605, EC 4.1.2.14). Catalysed by 2-dehydro-3-deoxyphosphogluconate aldolase / (4S)-4-hydroxy-2-oxoglutarate aldolase: eda (U0034_06510).

[Glycine cleavage system (module M00621, complete in this genome)]
1. Glycine + Lipoylprotein <=> [Protein]-S8-aminomethyldihydrolipoyllysine + CO2 (R03425, EC 1.4.4.2). Catalysed by glycine cleavage system P protein (glycine dehydrogenase): gcvP (U0034_09585).
2. [Protein]-S8-aminomethyldihydrolipoyllysine + Tetrahydrofolate <=> Dihydrolipoylprotein + 5,10-Methylenetetrahydrofolate + Ammonia (R04125, EC 2.1.2.10). Catalysed by glycine cleavage system T protein (aminomethyltransferase): gcvT (U0034_09595).
3. Dihydrolipoylprotein => Lipoylprotein. Dihydrolipoylprotein + NAD+ <=> Lipoylprotein + NADH + H+ (R03815, EC 1.8.1.4). Catalysed by dihydrolipoyl dehydrogenase: lpdA.
4. From the substrate of step 2: Glycine + Tetrahydrofolate => Ammonia + 5,10-Methylenetetrahydrofolate. Glycine + Tetrahydrofolate + NAD+ <=> 5,10-Methylenetetrahydrofolate + Ammonia + CO2 + NADH + H+ (R01221, EC 1.4.1.27). Catalysed by glycine cleavage system P protein (glycine dehydrogenase): gcvP; dihydrolipoyl dehydrogenase: lpdA; glycine cleavage system T protein (aminomethyltransferase): gcvT; glycine cleavage system H protein: gcvH (U0034_09590).

[Serine biosynthesis, glycerate-3P => serine (module M00020, complete in this genome)]
1. 3-Phospho-D-glycerate => 3-Phosphonooxypyruvate. 3-Phospho-D-glycerate + NAD+ <=> 3-Phosphonooxypyruvate + NADH + H+ (R01513, EC 1.1.1.95). Catalysed by D-3-phosphoglycerate dehydrogenase / 2-oxoglutarate reductase: U0034_10540, U0034_24740.
2. 3-Phosphonooxypyruvate => O-Phospho-L-serine. O-Phospho-L-serine + 2-Oxoglutarate <=> 3-Phosphonooxypyruvate + L-Glutamate (R04173, EC 2.6.1.52). Catalysed by phosphoserine aminotransferase: serC (U0034_08770), serC (U0034_16155).
3. O-Phospho-L-serine => L-Serine. O-Phospho-L-serine + H2O <=> L-Serine + Orthophosphate (R00582, EC 3.1.3.3). Catalysed by phosphoserine phosphatase: serB (U0034_00170).

[Phosphate acetyltransferase-acetate kinase pathway, acetyl-CoA => acetate (module M00579, complete in this genome)]
1. Acetyl-CoA <=> Acetyl phosphate. Acetyl-CoA + Orthophosphate <=> CoA + Acetyl phosphate (R00230, EC 2.3.1.8). Catalysed by phosphate acetyltransferase: U0034_18930.
2. Acetyl phosphate <=> Acetate. ATP + Acetate <=> ADP + Acetyl phosphate (R00315, EC 2.7.2.1). Catalysed by acetate kinase: U0034_00735.

[C4-dicarboxylic acid cycle, NADP - malic enzyme type (module M00172, partly present)]
1. Phosphoenolpyruvate => Oxaloacetate. Orthophosphate + Oxaloacetate <=> H2O + Phosphoenolpyruvate + CO2 (R00345, EC 4.1.1.31). Catalysed by phosphoenolpyruvate carboxylase: ppc (U0034_14545).
2. Oxaloacetate <=> (S)-Malate. Reaction R00343. No gene is listed for this step.
3. (S)-Malate <=> Pyruvate + CO2. (S)-Malate + NADP+ <=> Pyruvate + CO2 + NADPH + H+ (R00216, EC 1.1.1.40). Catalysed by malate dehydrogenase (oxaloacetate-decarboxylating)(NADP+): U0034_06605, U0034_08330, U0034_26090.
4. Pyruvate => Phosphoenolpyruvate. Reaction R00206. No gene is listed for this step.

[Further reactions]
Acetyl-CoA => Malonyl-CoA. ATP + Acetyl-CoA + HCO3- <=> ADP + Orthophosphate + Malonyl-CoA (R00742, EC 6.4.1.2). Catalysed by acetyl-CoA carboxylase, biotin carboxylase subunit: accC (U0034_06730), accC (U0034_24870); acetyl-CoA carboxylase carboxyl transferase subunit alpha: U0034_02440; acetyl-CoA carboxylase carboxyl transferase subunit beta: accD (U0034_27070); acetyl-CoA carboxylase biotin carboxyl carrier protein: accB (U0034_06725), accB (U0034_24875).
(S)-3-Hydroxybutanoyl-CoA <=> Acetoacetyl-CoA. (S)-3-Hydroxybutanoyl-CoA + NAD+ <=> Acetoacetyl-CoA + NADH + H+ (R01975, EC 1.1.1.35). Catalysed by 3-hydroxyacyl-CoA dehydrogenase: U0034_00620, U0034_12575, U0034_16300.
Acetoacetyl-CoA <=> Acetyl-CoA. 2 Acetyl-CoA <=> CoA + Acetoacetyl-CoA (R00238, EC 2.3.1.9). Catalysed by acetyl-CoA C-acetyltransferase: U0034_00135, bktB (U0034_00160), U0034_11545, U0034_19050, U0034_20015.
Pyruvate => Phosphoenolpyruvate. ATP + Pyruvate + H2O <=> AMP + Phosphoenolpyruvate + Orthophosphate (R00199, EC 2.7.9.2). Catalysed by pyruvate, water dikinase: ppsA (U0034_01680), ppsA (U0034_16565).
Acetoacetyl-CoA <=> (R)-3-Hydroxybutanoyl-CoA. (R)-3-Hydroxybutanoyl-CoA + NADP+ <=> Acetoacetyl-CoA + NADPH + H+ (R01977, EC 1.1.1.36). Catalysed by acetoacetyl-CoA reductase: U0034_00140, U0034_00730, phbB (U0034_28155).
D-Ribulose 1,5-bisphosphate => 2-Phosphoglycolate + 3-Phospho-D-glycerate. D-Ribulose 1,5-bisphosphate + Oxygen <=> 3-Phospho-D-glycerate + 2-Phosphoglycolate (R03140, EC 4.1.1.39). Catalysed by ribulose-bisphosphate carboxylase large chain: U0034_17455; ribulose-bisphosphate carboxylase small chain: U0034_17460.
Hydrogen peroxide => Oxygen. 2 Hydrogen peroxide <=> Oxygen + 2 H2O (R00009, EC 1.11.1.6). Catalysed by catalase: U0034_06145.
Glycine => L-Serine. 5,10-Methylenetetrahydrofolate + Glycine + H2O <=> Tetrahydrofolate + L-Serine (R00945, EC 2.1.2.1). Catalysed by glycine hydroxymethyltransferase: glyA (U0034_05535), U0034_18660, U0034_26820.
(S)-Malate <=> Pyruvate. (S)-Malate + NAD+ <=> Pyruvate + CO2 + NADH + H+ (R00214, EC 1.1.1.38). Catalysed by malate dehydrogenase (oxaloacetate-decarboxylating): U0034_19600.
CO2 <=> Formylmethanofuran. Formylmethanofuran + 2 Oxidized ferredoxin + H2O <=> Methanofuran + 2 Reduced ferredoxin + CO2 + 2 H+ (R03015, EC 1.2.7.12). Catalysed by formylmethanofuran dehydrogenase subunit A: U0034_17410; formylmethanofuran dehydrogenase subunit B: U0034_17415; formylmethanofuran dehydrogenase subunit C: U0034_17400.
Formylmethanofuran => 5-Formyl-5,6,7,8-tetrahydromethanopterin. Formylmethanofuran + 5,6,7,8-Tetrahydromethanopterin <=> Methanofuran + 5-Formyl-5,6,7,8-tetrahydromethanopterin (R03390, EC 2.3.1.101). Catalysed by formylmethanofuran--tetrahydromethanopterin N-formyltransferase: fhcD (U0034_17405).
5-Formyl-5,6,7,8-tetrahydromethanopterin <=> 5,10-Methenyltetrahydromethanopterin. 5,10-Methenyltetrahydromethanopterin + H2O <=> 5-Formyl-5,6,7,8-tetrahydromethanopterin + H+ (R03464, EC 3.5.4.27). Catalysed by methenyltetrahydromethanopterin cyclohydrolase: mch (U0034_17530).
Acetate => Acetyl-CoA. ATP + Acetate + CoA <=> AMP + Diphosphate + Acetyl-CoA (R00235, EC 6.2.1.1). Catalysed by acetyl-CoA synthetase: acs (U0034_00375), acs (U0034_03365), U0034_22080.
10-Formyltetrahydrofolate => 5,10-Methenyltetrahydrofolate. 5,10-Methenyltetrahydrofolate + H2O <=> 10-Formyltetrahydrofolate + H+ (R01655, EC 3.5.4.9). Catalysed by methylenetetrahydrofolate dehydrogenase (NADP+) / methenyltetrahydrofolate cyclohydrolase: folD (U0034_02880).
5,10-Methenyltetrahydrofolate => 5,10-Methylenetetrahydrofolate. 5,10-Methylenetetrahydrofolate + NADP+ <=> 5,10-Methenyltetrahydrofolate + NADPH (R01220, EC 1.5.1.5). Catalysed by methylenetetrahydrofolate dehydrogenase (NADP+) / methenyltetrahydrofolate cyclohydrolase: folD.
5,10-Methylenetetrahydrofolate => 5-Methyltetrahydrofolate. 5-Methyltetrahydrofolate + NAD+ <=> 5,10-Methylenetetrahydrofolate + NADH + H+ (R07168, EC 1.5.1.54). Catalysed by methylenetetrahydrofolate reductase (NADH): metF (U0034_10965).
Propanoyl-CoA => Propenoyl-CoA. Electron-transferring flavoprotein + Propanoyl-CoA <=> Reduced electron-transferring flavoprotein + Propenoyl-CoA (R04432, EC 1.3.8.1). Catalysed by butyryl-CoA dehydrogenase: U0034_11535.
3-Oxopropanoate => Acetyl-CoA. 3-Oxopropanoate + CoA + NAD+ <=> Acetyl-CoA + CO2 + NADH + H+ (R00705, EC 1.2.1.18, 1.2.1.27). Catalysed by malonate-semialdehyde dehydrogenase (acetylating) / methylmalonate-semialdehyde dehydrogenase: U0034_02240, U0034_10015, U0034_22085.
3-Oxopropanoate => Acetyl-CoA. 3-Oxopropanoate + CoA + NADP+ <=> Acetyl-CoA + CO2 + NADPH + H+ (R00706, EC 1.2.1.18). Catalysed by malonate-semialdehyde dehydrogenase (acetylating) / methylmalonate-semialdehyde dehydrogenase: U0034_02240, U0034_10015, U0034_22085.
2-Dehydro-3-deoxy-D-gluconate => 2-Dehydro-3-deoxy-6-phospho-D-gluconate. ATP + 2-Dehydro-3-deoxy-D-gluconate <=> ADP + 2-Dehydro-3-deoxy-6-phospho-D-gluconate (R01541, EC 2.7.1.45). Catalysed by 2-dehydro-3-deoxygluconokinase: U0034_00310.
Glycerone => Glycerone phosphate. ATP + Glycerone <=> ADP + Glycerone phosphate (R01011, EC 2.7.1.29). Catalysed by triose/dihydroxyacetone kinase / FAD-AMP lyase (cyclizing): U0034_28620.
L-Serine => O-Acetyl-L-serine. L-Serine + Acetyl-CoA <=> O-Acetyl-L-serine + CoA (R00586, EC 2.3.1.30). Catalysed by serine O-acetyltransferase: cysE (U0034_02475), epsC (U0034_26215), cysE (U0034_27395).
D-Ribose 5-phosphate <=> 5-Phospho-alpha-D-ribose 1-diphosphate. ATP + D-Ribose 5-phosphate <=> AMP + 5-Phospho-alpha-D-ribose 1-diphosphate (R01049, EC 2.7.6.1). Catalysed by ribose-phosphate pyrophosphokinase: U0034_12105, U0034_21570, prs (U0034_27005).
2-Oxoglutarate <=> L-Glutamate. L-Glutamate + NADP+ + H2O <=> 2-Oxoglutarate + Ammonia + NADPH + H+ (R00248, EC 1.4.1.3). Catalysed by glutamate dehydrogenase (NAD(P)+): U0034_06475.
Pyruvate => Acetyl-CoA. Pyruvate + CoA + NAD+ <=> Acetyl-CoA + CO2 + NADH + H+ (R00209, EC 1.2.1.104). Catalysed by pyruvate dehydrogenase E1 component: aceE (U0034_02860); dihydrolipoyl dehydrogenase: lpdA; pyruvate dehydrogenase E2 component (dihydrolipoyllysine-residue acetyltransferase): aceF (U0034_02855), U0034_03250.
Butanoyl-CoA => Crotonoyl-CoA. Butanoyl-CoA + FAD <=> FADH2 + Crotonoyl-CoA (R01175, EC 1.3.8.1). Catalysed by butyryl-CoA dehydrogenase: U0034_11535.
2-Oxoglutarate => Succinyl-CoA. 2-Oxoglutarate + CoA + NAD+ <=> Succinyl-CoA + CO2 + NADH + H+ (R08549, EC 1.2.1.105). Catalysed by 2-oxoglutarate dehydrogenase E1 component: U0034_18245; dihydrolipoyl dehydrogenase: lpdA; 2-oxoglutarate dehydrogenase E2 component (dihydrolipoamide succinyltransferase): odhB.
alpha-D-Glucose 6-phosphate <=> beta-D-Fructose 6-phosphate (R02740, EC 5.3.1.9). Catalysed by glucose-6-phosphate isomerase: pgi.
L-Serine => Ammonia + Pyruvate. L-Serine <=> Pyruvate + Ammonia (R00220, EC 4.3.1.17, 4.3.1.19). Catalysed by L-serine dehydratase: U0034_09575, U0034_28865; threonine dehydratase: U0034_01250, U0034_03695, ilvA (U0034_12490), eutB (U0034_21975).
Ammonia => Carbamoyl phosphate. ATP + Ammonia + HCO3- <=> ADP + Carbamoyl phosphate + H2O (R00150, EC 2.7.2.2). Catalysed by carbamate kinase: U0034_10285.
Formylmethanofuran => Formate. Formylmethanofuran + H2O <=> Formate + Methanofuran (R08060, EC 1.2.7.12). Catalysed by formylmethanofuran dehydrogenase subunit A: U0034_17410; formylmethanofuran dehydrogenase subunit B: U0034_17415; formylmethanofuran dehydrogenase subunit C: U0034_17400.
Formate => CO2. Formate + NAD+ <=> H+ + CO2 + NADH (R00519, EC 1.17.1.9). Catalysed by formate dehydrogenase major subunit: fdhF (U0034_16040), fdnG (U0034_25280); formate dehydrogenase iron-sulfur subunit: U0034_16045, fdxH (U0034_25275); formate dehydrogenase subunit delta: U0034_16035; formate dehydrogenase subunit gamma: U0034_16050, U0034_25270.
5,10-Methylenetetrahydromethanopterin => 5,10-Methenyltetrahydromethanopterin. 5,10-Methylenetetrahydromethanopterin + NADP+ <=> 5,10-Methenyltetrahydromethanopterin + NADPH (R08059, EC 1.5.1.-). Catalysed by methylene-tetrahydromethanopterin dehydrogenase: U0034_17540.
D-Gluconic acid => 6-Phospho-D-gluconate. ATP + D-Gluconic acid <=> ADP + 6-Phospho-D-gluconate (R01737, EC 2.7.1.12). Catalysed by gluconokinase: U0034_05765, U0034_06500, U0034_24815.
Formaldehyde => Formate. S-Formylglutathione + H2O <=> Formate + Glutathione (R00527, EC 3.1.2.12). Catalysed by S-formylglutathione hydrolase: fghA (U0034_13490).
Formaldehyde => Formate. Formaldehyde + NAD+ + H2O <=> Formate + NADH + H+ (R00604, EC 1.2.1.46). Catalysed by glutathione-independent formaldehyde dehydrogenase: fdhA (U0034_18585).
Formaldehyde => Formate. S-(Hydroxymethyl)glutathione + NAD+ <=> S-Formylglutathione + NADH + H+ (R06983, EC 1.1.1.284). Catalysed by S-(hydroxymethyl)glutathione dehydrogenase / alcohol dehydrogenase: U0034_13485.
Formaldehyde => 5,10-Methylenetetrahydromethanopterin. 5,6,7,8-Tetrahydromethanopterin + Formaldehyde <=> 5,10-Methylenetetrahydromethanopterin + H2O (R08058, EC 4.2.1.147). Catalysed by 5,6,7,8-tetrahydromethanopterin hydro-lyase: fae (U0034_17515), fae (U0034_23810).
D-Glucono-1,5-lactone => D-Gluconic acid. D-Glucono-1,5-lactone + H2O <=> D-Gluconic acid (R01519, EC 3.1.1.17). Catalysed by gluconolactonase: U0034_25475.

[Modules complete in this genome]
Serine biosynthesis, glycerate-3P => serine (M00020)
Citrate cycle, first carbon oxidation, oxaloacetate => 2-oxoglutarate (M00010)
Citrate cycle, second carbon oxidation, 2-oxoglutarate => oxaloacetate (M00011)
Glyoxylate cycle (M00012)
Glycolysis, core module involving three-carbon compounds (M00002)
Pentose phosphate pathway (Pentose phosphate cycle) (M00004)
PRPP biosynthesis, ribose-5P => PRPP (M00005)
Pentose phosphate pathway, oxidative phase, glucose-6P => ribulose-5P (M00006)
Glycolysis (Embden-Meyerhof pathway), glucose => pyruvate (M00001)
Pentose phosphate pathway, non-oxidative phase, fructose-6P => ribose-5P (M00007)
Entner-Doudoroff pathway, glucose-6P => glyceraldehyde-3P + pyruvate (M00008)
Citrate cycle (TCA cycle, Krebs cycle) (M00009)
Glycine cleavage system (M00621)
Phosphate acetyltransferase-acetate kinase pathway, acetyl-CoA => acetate (M00579)
CAM (Crassulacean acid metabolism), dark (M00168)
Pyruvate oxidation, pyruvate => acetyl-CoA (M00307)
Reductive pentose phosphate cycle (Calvin cycle) (M00165)
Methylcitrate cycle (M00982)
